# Biosynthesis of cofactors - Methanochimaera problematica
KEGG pathway mefw01240
Organism: Methanochimaera problematica (Prokaryotes > Archaea > Methanobacteriota > Methanochimaera)
The steps and any description are KEGG's general ones. This genome's genes are matched to them by orthology.
Only part of this genome's gene assignments is listed here.
Class: Pathway map

[2-Oxocarboxylic acid chain extension, 2-oxoglutarate => 2-oxoadipate => 2-oxopimelate => 2-oxosuberate (module M00608, complete in this genome)]
1) 2-Oxoglutarate + Acetyl-CoA => (R)-2-Hydroxybutane-1,2,4-tricarboxylate. Acetyl-CoA + H2O + 2-Oxoglutarate <=> (R)-2-Hydroxybutane-1,2,4-tricarboxylate + CoA (R00271, EC 2.3.3.14). Catalysed by methanogen homocitrate synthase: aksA (F1737_00615).
2) (R)-2-Hydroxybutane-1,2,4-tricarboxylate => (Z)-But-1-ene-1,2,4-tricarboxylate. (R)-2-Hydroxybutane-1,2,4-tricarboxylate <=> (Z)-But-1-ene-1,2,4-tricarboxylate + H2O (R03444, EC 4.2.1.114). Catalysed by methanogen homoaconitase large subunit: F1737_00610; methanogen homoaconitase small subunit: F1737_00605.
3) (Z)-But-1-ene-1,2,4-tricarboxylate => Homoisocitrate. Homoisocitrate <=> (Z)-But-1-ene-1,2,4-tricarboxylate + H2O (R04371, EC 4.2.1.114). Catalysed by methanogen homoaconitase large subunit: F1737_00610; methanogen homoaconitase small subunit: F1737_00605.
* Alternative to steps 2-3: (R)-2-Hydroxybutane-1,2,4-tricarboxylate <=> Homoisocitrate (R09720, EC 4.2.1.114). Catalysed by methanogen homoaconitase large subunit: F1737_00610; methanogen homoaconitase small subunit: F1737_00605.
4) Homoisocitrate => 2-Oxoadipate. Homoisocitrate + NAD+ <=> 2-Oxoadipate + CO2 + NADH + H+ (R01934, EC 1.1.1.87). Catalysed by methanogen homoisocitrate dehydrogenase: F1737_00595.
5) 2-Oxoadipate + Acetyl-CoA => (R)-(Homo)2-citrate. 2-Oxoadipate + Acetyl-CoA + H2O <=> (R)-(Homo)2-citrate + CoA (R08331, EC 2.3.3.-). Catalysed by methanogen homocitrate synthase: aksA.
6) (R)-(Homo)2-citrate => cis-(Homo)2-aconitate. (R)-(Homo)2-citrate <=> cis-(Homo)2-aconitate + H2O (R10392, EC 4.2.1.114). Catalysed by methanogen homoaconitase large subunit: F1737_00610; methanogen homoaconitase small subunit: F1737_00605.
7) cis-(Homo)2-aconitate => (-)-threo-Iso(homo)2-citrate. cis-(Homo)2-aconitate + H2O <=> (-)-threo-Iso(homo)2-citrate (R10393, EC 4.2.1.114). Catalysed by methanogen homoaconitase large subunit: F1737_00610; methanogen homoaconitase small subunit: F1737_00605.
* Alternative to steps 6-7: (R)-(Homo)2-citrate <=> (-)-threo-Iso(homo)2-citrate (R10391, EC 4.2.1.114). Catalysed by methanogen homoaconitase large subunit: F1737_00610; methanogen homoaconitase small subunit: F1737_00605.
8) (-)-threo-Iso(homo)2-citrate => 2-Oxopimelate. (-)-threo-Iso(homo)2-citrate + NAD+ <=> 2-Oxopimelate + CO2 + NADH + H+ (R08214, EC 1.1.1.-). Catalysed by methanogen homoisocitrate dehydrogenase: F1737_00595.
9) 2-Oxopimelate + Acetyl-CoA => (R)-(Homo)3-citrate. 2-Oxopimelate + Acetyl-CoA + H2O <=> (R)-(Homo)3-citrate + CoA (R08332, EC 2.3.3.-). Catalysed by methanogen homocitrate synthase: aksA.
10) (R)-(Homo)3-citrate => cis-(Homo)3-aconitate. (R)-(Homo)3-citrate <=> cis-(Homo)3-aconitate + H2O (R10395, EC 4.2.1.114). Catalysed by methanogen homoaconitase large subunit: F1737_00610; methanogen homoaconitase small subunit: F1737_00605.
11) cis-(Homo)3-aconitate => (-)-threo-Iso(homo)3-citrate. cis-(Homo)3-aconitate + H2O <=> (-)-threo-Iso(homo)3-citrate (R10396, EC 4.2.1.114). Catalysed by methanogen homoaconitase large subunit: F1737_00610; methanogen homoaconitase small subunit: F1737_00605.
* Alternative to steps 10-11: (R)-(Homo)3-citrate <=> (-)-threo-Iso(homo)3-citrate (R10394, EC 4.2.1.114). Catalysed by methanogen homoaconitase large subunit: F1737_00610; methanogen homoaconitase small subunit: F1737_00605.
12) (-)-threo-Iso(homo)3-citrate => 2-Oxosuberate. (-)-threo-Iso(homo)3-citrate + NAD+ <=> 2-Oxosuberate + CO2 + NADH + H+ (R08215, EC 1.1.1.-). Catalysed by methanogen homoisocitrate dehydrogenase: F1737_00595.

[F420 biosynthesis, archaea (module M00378, complete in this genome)]
1) 5-Amino-6-(1-D-ribitylamino)uracil => 5-Amino-5-(4-hydroxybenzyl)-6-(D-ribitylimino)-5,6-dihydrouracil. 5-Amino-6-(1-D-ribitylamino)uracil + L-Tyrosine + S-Adenosyl-L-methionine <=> 5-Amino-5-(4-hydroxybenzyl)-6-(D-ribitylimino)-5,6-dihydrouracil + Iminoglycine + L-Methionine + 5'-Deoxyadenosine (R12161, EC 2.5.1.147). Catalysed by 5-amino-6-(D-ribitylamino)uracil---L-tyrosine 4-hydroxyphenyl transferase: cofH (F1737_09415).
2) 5-Amino-5-(4-hydroxybenzyl)-6-(D-ribitylimino)-5,6-dihydrouracil => 7,8-Didemethyl-8-hydroxy-5-deazariboflavin. 5-Amino-5-(4-hydroxybenzyl)-6-(D-ribitylimino)-5,6-dihydrouracil + S-Adenosyl-L-methionine <=> 7,8-Didemethyl-8-hydroxy-5-deazariboflavin + Ammonia + L-Methionine + 5'-Deoxyadenosine (R12162, EC 4.3.1.32). Catalysed by 7,8-didemethyl-8-hydroxy-5-deazariboflavin synthase: cofG (F1737_07500).
3) New starting compound: (2S)-2-Phospholactate => (2S)-Lactyl-2-diphospho-5'-guanosine. (2S)-2-Phospholactate + GTP <=> (2S)-Lactyl-2-diphospho-5'-guanosine + Diphosphate (R09397, EC 2.7.7.68). Catalysed by 2-phospho-L-lactate/phosphoenolpyruvate guanylyltransferase: cofC (F1737_07475).
4) (2S)-Lactyl-2-diphospho-5'-guanosine + 7,8-Didemethyl-8-hydroxy-5-deazariboflavin => Coenzyme F420-0. 7,8-Didemethyl-8-hydroxy-5-deazariboflavin + (2S)-Lactyl-2-diphospho-5'-guanosine <=> Coenzyme F420-0 + GMP (R09398, EC 2.7.8.28). Catalysed by LPPG:FO 2-phospho-L-lactate transferase: F1737_02980, F1737_02990.
5) Coenzyme F420-0 => Coenzyme F420-1. Coenzyme F420-0 + GTP + L-Glutamate <=> Coenzyme F420-1 + GDP + Orthophosphate (R09399, EC 6.3.2.31). Catalysed by coenzyme F420-0:L-glutamate ligase / coenzyme F420-1:gamma-L-glutamate ligase: F1737_04190.
6) Coenzyme F420-1 => Coenzyme F420. Coenzyme F420-1 + GTP + L-Glutamate <=> Coenzyme F420 + GDP + Orthophosphate (R09400, EC 6.3.2.34). Catalysed by coenzyme F420-0:L-glutamate ligase / coenzyme F420-1:gamma-L-glutamate ligase: F1737_04190.

[Pyrimidine ribonucleotide biosynthesis, UMP => UDP/UTP,CDP/CTP (module M00052, complete in this genome)]
1) UMP <=> UDP. ATP + UMP <=> ADP + UDP (R00158, EC 2.7.4.22). Catalysed by uridylate kinase: pyrH (F1737_06915).
2) UDP <=> UTP. ATP + UDP <=> ADP + UTP (R00156, EC 2.7.4.6). Catalysed by nucleoside-diphosphate kinase: F1737_02200.
3) UTP => CTP. ATP + UTP + Ammonia <=> ADP + Orthophosphate + CTP (R00571, EC 6.3.4.2). Catalysed by CTP synthase: pyrG (F1737_01070). Alternatively: ATP + UTP + L-Glutamine + H2O <=> ADP + Orthophosphate + CTP + L-Glutamate (R00573, EC 6.3.4.2). Catalysed by CTP synthase: pyrG.
4) CTP <=> CDP. ATP + CDP <=> ADP + CTP (R00570, EC 2.7.4.6). Catalysed by nucleoside-diphosphate kinase: F1737_02200.

[Molybdenum cofactor biosynthesis, GTP => molybdenum cofactor (module M00880, complete in this genome)]
1) GTP => (8S)-3',8-Cyclo-7,8-dihydroguanosine 5'-triphosphate. GTP + S-Adenosyl-L-methionine + Reduced acceptor <=> (8S)-3',8-Cyclo-7,8-dihydroguanosine 5'-triphosphate + 5'-Deoxyadenosine + L-Methionine + Acceptor (R09394, EC 4.1.99.22). Catalysed by GTP 3',8-cyclase: moaA (F1737_05735).
2) (8S)-3',8-Cyclo-7,8-dihydroguanosine 5'-triphosphate => Precursor Z. (8S)-3',8-Cyclo-7,8-dihydroguanosine 5'-triphosphate + H2O <=> Precursor Z + Diphosphate (R11372, EC 4.6.1.17). Catalysed by cyclic pyranopterin monophosphate synthase: moaC (F1737_06675).
3) Precursor Z => Molybdopterin. Precursor Z + 2 Thiocarboxy-[sulfur-carrier protein] <=> Molybdopterin + 2 Sulfur-carrier protein (R09395, EC 2.8.1.12). Catalysed by molybdopterin synthase catalytic subunit: F1737_00085, F1737_03070.
4) Molybdopterin => Adenylated molybdopterin. ATP + Molybdopterin <=> Diphosphate + Adenylated molybdopterin (R09726, EC 2.7.7.75). Catalysed by molybdopterin adenylyltransferase: F1737_04460.
5) Adenylated molybdopterin => Molybdoenzyme molybdenum cofactor. Adenylated molybdopterin + Molybdate <=> Molybdoenzyme molybdenum cofactor + AMP + H2O (R09735, EC 2.10.1.1). Catalysed by molybdopterin molybdotransferase: F1737_00720, F1737_00725.

[Thiamine biosynthesis, archaea, AIR (+ NAD+) => TMP/TPP (module M00896, complete in this genome)]
1) Glycine + NAD+ => ADP-5-ethyl-4-methylthiazole-2-carboxylate. NAD+ + Glycine + Hydrogen sulfide <=> Nicotinamide + ADP-5-ethyl-4-methylthiazole-2-carboxylate + 3 H2O (R12026, EC 2.4.2.59). Catalysed by sulfide-dependent adenosine diphosphate thiazole synthase: F1737_10475.
2) ADP-5-ethyl-4-methylthiazole-2-carboxylate => 2-(2-Carboxy-4-methylthiazol-5-yl)ethyl phosphate. Reaction R10711.
3) New starting compound: Aminoimidazole ribotide => 4-Amino-2-methyl-5-(phosphooxymethyl)pyrimidine. Aminoimidazole ribotide + S-Adenosyl-L-methionine <=> 4-Amino-2-methyl-5-(phosphooxymethyl)pyrimidine + 5'-Deoxyadenosine + L-Methionine + Formate + CO (R03472, EC 4.1.99.17). Catalysed by phosphomethylpyrimidine synthase: thiC (F1737_09460).
4) 4-Amino-2-methyl-5-(phosphooxymethyl)pyrimidine => 4-Amino-5-hydroxymethyl-2-methylpyrimidine diphosphate. ATP + 4-Amino-2-methyl-5-(phosphooxymethyl)pyrimidine <=> ADP + 4-Amino-5-hydroxymethyl-2-methylpyrimidine diphosphate (R04509, EC 2.7.4.7). Catalysed by hydroxymethylpyrimidine/phosphomethylpyrimidine kinase: thiD (F1737_06105).
5) 4-Amino-5-hydroxymethyl-2-methylpyrimidine diphosphate + 2-(2-Carboxy-4-methylthiazol-5-yl)ethyl phosphate => Thiamin monophosphate. 4-Amino-5-hydroxymethyl-2-methylpyrimidine diphosphate + 2-(2-Carboxy-4-methylthiazol-5-yl)ethyl phosphate <=> Thiamin monophosphate + Diphosphate + CO2 (R10712, EC 2.5.1.3). Catalysed by thiamine-phosphate pyrophosphorylase: thiE (F1737_10645).
6) Thiamin monophosphate => Thiamin diphosphate. ATP + Thiamin monophosphate <=> ADP + Thiamin diphosphate (R00617, EC 2.7.4.16). Catalysed by thiamine-monophosphate kinase: thiL (F1737_00465).

[Adenine ribonucleotide biosynthesis, IMP => ADP,ATP (module M00049, complete in this genome)]
1) IMP => N6-(1,2-Dicarboxyethyl)-AMP. GTP + IMP + L-Aspartate <=> GDP + Orthophosphate + N6-(1,2-Dicarboxyethyl)-AMP (R01135, EC 6.3.4.4). Catalysed by adenylosuccinate synthase: F1737_11070.
2) N6-(1,2-Dicarboxyethyl)-AMP => AMP. N6-(1,2-Dicarboxyethyl)-AMP <=> Fumarate + AMP (R01083, EC 4.3.2.2). Catalysed by adenylosuccinate lyase: F1737_02835.
3) AMP => ADP. ATP + AMP <=> 2 ADP (R00127, EC 2.7.4.3). Catalysed by adenylate kinase: F1737_01745; adenylate kinase: F1737_01090.
4) ADP => ATP. ATP + NDP <=> ADP + Nucleoside triphosphate (R00331, EC 2.7.4.6). Catalysed by nucleoside-diphosphate kinase: F1737_02200.

[Cobalamin biosynthesis, anaerobic, uroporphyrinogen III => sirohydrochlorin => cobyrinate a,c-diamide (module M00924, partly present)]
1) Uroporphyrinogen III => Precorrin 2. 2 S-Adenosyl-L-methionine + Uroporphyrinogen III <=> 2 S-Adenosyl-L-homocysteine + Precorrin 2 (R03194, EC 2.1.1.107). Catalysed by uroporphyrin-III C-methyltransferase: cobA (F1737_03845).
2) Precorrin 2 => Sirohydrochlorin. Precorrin 2 + NAD+ <=> Sirohydrochlorin + NADH + H+ (R03947, EC 1.3.1.76). Catalysed by precorrin-2 dehydrogenase: F1737_03870.
3) Sirohydrochlorin => Cobalt-sirohydrochlorin. Sirohydrochlorin + Cobalt ion <=> Cobalt-sirohydrochlorin + 2 H+ (R05807, EC 4.99.1.3). Catalysed by sirohydrochlorin cobalto/nickelchelatase: cfbA (F1737_06060).
4) Cobalt-sirohydrochlorin => Cobalt-factor III. Cobalt-sirohydrochlorin + S-Adenosyl-L-methionine <=> Cobalt-factor III + S-Adenosyl-L-homocysteine (R05808, EC 2.1.1.151). Catalysed by precorrin-2/cobalt-factor-2 C20-methyltransferase: F1737_03525.
5) Cobalt-factor III => Cobalt-precorrin 4. S-Adenosyl-L-methionine + Cobalt-factor III + Reduced acceptor <=> S-Adenosyl-L-homocysteine + Cobalt-precorrin 4 + Acceptor (R11580, EC 2.1.1.272). Catalysed by precorrin-3B C17-methyltransferase / cobalt-factor III methyltransferase: cobJ (F1737_03540).
6) Cobalt-precorrin 4 => Cobalt-precorrin 5A. Cobalt-precorrin 4 + S-Adenosyl-L-methionine <=> Cobalt-precorrin 5A + S-Adenosyl-L-homocysteine (R05810, EC 2.1.1.271). Catalysed by precorrin-4/cobalt-precorrin-4 C11-methyltransferase: F1737_03530.
7) Cobalt-precorrin 5A => Cobalt-precorrin 5B. Cobalt-precorrin 5A + H2O <=> Cobalt-precorrin 5B + Acetaldehyde (R07772, EC 3.7.1.12). Catalysed by cobalt-precorrin 5A hydrolase: cbiG (F1737_03535).
8) Cobalt-precorrin 5B => Cobalt-precorrin 6. Cobalt-precorrin 5B + S-Adenosyl-L-methionine <=> Cobalt-precorrin 6 + S-Adenosyl-L-homocysteine (R07773, EC 2.1.1.195). Catalysed by cobalt-precorrin-5B (C1)-methyltransferase: F1737_03550.
9) Cobalt-precorrin 6 => Cobalt-dihydro-precorrin 6. Reaction R05812.
10) Cobalt-dihydro-precorrin 6 => Cobalt-precorrin 7. Cobalt-dihydro-precorrin 6 + S-Adenosyl-L-methionine <=> Cobalt-precorrin 7 + S-Adenosyl-L-homocysteine + CO2 (R07774, EC 2.1.1.196). Catalysed by cobalt-precorrin-6B (C15)-methyltransferase: cbiT (F1737_03520).
11) Cobalt-precorrin 7 => Cobalt-precorrin 8. Cobalt-precorrin 7 + S-Adenosyl-L-methionine <=> Cobalt-precorrin 8 + S-Adenosyl-L-homocysteine (R07775, EC 2.1.1.289). Catalysed by cobalt-precorrin-7 (C5)-methyltransferase: F1737_03555.
12) Cobalt-precorrin 8 <=> Cobyrinate (R05814, EC 5.4.99.60). Catalysed by precorrin-8X/cobalt-precorrin-8 methylmutase: F1737_03545.
13) Cobyrinate => Cob(II)yrinate a,c diamide. Cobyrinate + 2 L-Glutamine + 2 ATP + 2 H2O <=> Cob(II)yrinate a,c diamide + 2 L-Glutamate + 2 ADP + 2 Orthophosphate (R05815, EC 6.3.5.11). Catalysed by cobyrinic acid a,c-diamide synthase: F1737_03585.

[Heme biosynthesis, plants and bacteria, glutamate => heme (module M00121, partly present)]
1) L-Glutamate => L-Glutamyl-tRNA(Glu). tRNA(Glu) + L-Glutamate + ATP <=> L-Glutamyl-tRNA(Glu) + Diphosphate + AMP (R05578, EC 6.1.1.17). Catalysed by glutamyl-tRNA synthetase: F1737_07210.
2) L-Glutamyl-tRNA(Glu) => (S)-4-Amino-5-oxopentanoate. L-Glutamyl-tRNA(Glu) + NADPH + H+ <=> (S)-4-Amino-5-oxopentanoate + tRNA(Glu) + NADP+ (R04109, EC 1.2.1.70). Catalysed by glutamyl-tRNA reductase: F1737_03865.
3) (S)-4-Amino-5-oxopentanoate => 5-Aminolevulinate. 5-Aminolevulinate <=> (S)-4-Amino-5-oxopentanoate (R02272, EC 5.4.3.8). Catalysed by glutamate-1-semialdehyde 2,1-aminomutase: hemL (F1737_03855).
4) 5-Aminolevulinate => Porphobilinogen. 2 5-Aminolevulinate <=> Porphobilinogen + 2 H2O (R00036, EC 4.2.1.24). Catalysed by porphobilinogen synthase: hemB (F1737_03860).
5) Porphobilinogen => Hydroxymethylbilane. 4 Porphobilinogen + H2O <=> Hydroxymethylbilane + 4 Ammonia (R00084, EC 2.5.1.61). Catalysed by hydroxymethylbilane synthase: hemC (F1737_03850).
6) Hydroxymethylbilane => Uroporphyrinogen III. Hydroxymethylbilane <=> Uroporphyrinogen III + H2O (R03165, EC 4.2.1.75). Catalysed by uroporphyrinogen-III synthase: F1737_09205.
7) Uroporphyrinogen III => Coproporphyrinogen III. Reaction R03197.
8) Coproporphyrinogen III => Protoporphyrinogen IX. Reaction R03220 or R06895.
9) Protoporphyrinogen IX => Protoporphyrin. Protoporphyrinogen IX + 3 Quinone <=> Protoporphyrin + 3 Hydroquinone (R09489, EC 1.3.5.3). Catalysed by menaquinone-dependent protoporphyrinogen oxidase: F1737_02850.
10) Protoporphyrin => Heme. Reaction R00310.

[De novo pyrimidine biosynthesis, glutamine (+ PRPP) => UMP (module M00051, partly present)]
1) L-Glutamine => Carbamoyl phosphate. 2 ATP + L-Glutamine + HCO3- + H2O <=> 2 ADP + Orthophosphate + L-Glutamate + Carbamoyl phosphate (R00575, EC 6.3.5.5). Catalysed by carbamoyl-phosphate synthase large subunit: carB (F1737_05240); carbamoyl-phosphate synthase small subunit: carA (F1737_05235).
2) Carbamoyl phosphate => N-Carbamoyl-L-aspartate. Carbamoyl phosphate + L-Aspartate <=> Orthophosphate + N-Carbamoyl-L-aspartate (R01397, EC 2.1.3.2). Catalysed by aspartate carbamoyltransferase catalytic subunit: pyrB (F1737_06705).
3) N-Carbamoyl-L-aspartate => (S)-Dihydroorotate. (S)-Dihydroorotate + H2O <=> N-Carbamoyl-L-aspartate (R01993, EC 3.5.2.3). Catalysed by dihydroorotase: F1737_04435.
4) (S)-Dihydroorotate => Orotate. (S)-Dihydroorotate + NAD+ <=> Orotate + H+ + NADH (R01869, EC 1.3.1.14). Catalysed by dihydroorotate dehydrogenase electron transfer subunit: F1737_02800; dihydroorotate dehydrogenase (NAD+) catalytic subunit: F1737_02795.
5) Orotate + 5-Phospho-alpha-D-ribose 1-diphosphate => Orotidine 5'-phosphate. Orotidine 5'-phosphate + Diphosphate <=> Orotate + 5-Phospho-alpha-D-ribose 1-diphosphate (R01870, EC 2.4.2.10). Catalysed by orotate phosphoribosyltransferase: F1737_05290.
6) Orotidine 5'-phosphate => UMP. Orotidine 5'-phosphate <=> UMP + CO2 (R00965, EC 4.1.1.23). Catalysed by orotidine-5'-phosphate decarboxylase: pyrF (F1737_10280).

[Coenzyme A biosynthesis, archaea, 2-oxoisovalerate => 4-phosphopantoate => CoA (module M00914, partly present)]
1) 3-Methyl-2-oxobutanoic acid => 2-Dehydropantoate. Reaction R01226.
2) 2-Dehydropantoate => (R)-Pantoate. (R)-Pantoate + NADP+ <=> 2-Dehydropantoate + NADPH + H+ (R02472, EC 1.1.1.169). Catalysed by 2-dehydropantoate 2-reductase: F1737_02815, F1737_04875.
3) (R)-Pantoate => (R)-4-Phosphopantoate. ATP + (R)-Pantoate <=> ADP + (R)-4-Phosphopantoate (R09378, EC 2.7.1.169). Catalysed by pantoate kinase: F1737_06130.
4) (R)-4-Phosphopantoate => D-4'-Phosphopantothenate. ATP + (R)-4-Phosphopantoate + beta-Alanine <=> AMP + Diphosphate + D-4'-Phosphopantothenate (R09379, EC 6.3.2.36). Catalysed by 4-phosphopantoate---beta-alanine ligase: F1737_06125.
5) D-4'-Phosphopantothenate => (R)-4'-Phosphopantothenoyl-L-cysteine. CTP + D-4'-Phosphopantothenate + L-Cysteine <=> CMP + Diphosphate + (R)-4'-Phosphopantothenoyl-L-cysteine (R04231, EC 6.3.2.5). Catalysed by phosphopantothenoylcysteine decarboxylase / phosphopantothenate---cysteine ligase: coaBC (F1737_06135).
6) (R)-4'-Phosphopantothenoyl-L-cysteine => Pantetheine 4'-phosphate. (R)-4'-Phosphopantothenoyl-L-cysteine <=> Pantetheine 4'-phosphate + CO2 (R03269, EC 4.1.1.36). Catalysed by phosphopantothenoylcysteine decarboxylase / phosphopantothenate---cysteine ligase: coaBC.
7) Pantetheine 4'-phosphate => Dephospho-CoA. ATP + Pantetheine 4'-phosphate <=> Diphosphate + Dephospho-CoA (R03035, EC 2.7.7.3). Catalysed by pantetheine-phosphate adenylyltransferase: F1737_06720.
8) Dephospho-CoA => CoA. GTP + Dephospho-CoA <=> GDP + CoA (R12608, EC 2.7.1.237). Catalysed by GTP-dependent dephospho-CoA kinase: F1737_10535.

[Cobalamin biosynthesis, aerobic, uroporphyrinogen III => precorrin 2 => cobyrinate a,c-diamide (module M00925, partly present)]
1) Uroporphyrinogen III => Precorrin 2. Reaction R03194 (cobA), as in step 1 of module M00924.
2) Precorrin 2 => Precorrin 3A. S-Adenosyl-L-methionine + Precorrin 2 <=> S-Adenosyl-L-homocysteine + Precorrin 3A + H+ (R03948, EC 2.1.1.130). Catalysed by precorrin-2/cobalt-factor-2 C20-methyltransferase: F1737_03525.
3) Precorrin 3A => Precorrin 3B. Reaction R05217.
4) Precorrin 3B => Precorrin 4. S-Adenosyl-L-methionine + Precorrin 3B <=> S-Adenosyl-L-homocysteine + Precorrin 4 (R05180, EC 2.1.1.131). Catalysed by precorrin-3B C17-methyltransferase / cobalt-factor III methyltransferase: cobJ.
5) Precorrin 4 => Precorrin 5. S-Adenosyl-L-methionine + Precorrin 4 <=> S-Adenosyl-L-homocysteine + Precorrin 5 (R05181, EC 2.1.1.133). Catalysed by precorrin-4/cobalt-precorrin-4 C11-methyltransferase: F1737_03530.
6) Precorrin 5 => Precorrin 6X. Reaction R05219.
7) Precorrin 6X => Precorrin 6Y. Reaction R05150.
8) Precorrin 6Y => Precorrin 8X. Reaction R05149.
9) Precorrin 8X <=> Hydrogenobyrinate (R05177, EC 5.4.99.61). Catalysed by precorrin-8X/cobalt-precorrin-8 methylmutase: F1737_03545.
10) Hydrogenobyrinate => Hydrogenobyrinate a,c diamide. Hydrogenobyrinate + 2 L-Glutamine + 2 ATP + 2 H2O <=> Hydrogenobyrinate a,c diamide + 2 Orthophosphate + 2 L-Glutamate + 2 ADP (R05224, EC 6.3.5.9). Catalysed by cobyrinic acid a,c-diamide synthase: F1737_03585.
11) Hydrogenobyrinate a,c diamide => Cob(II)yrinate a,c diamide. Reaction R05227.

[NAD biosynthesis, aspartate => quinolinate => NAD (module M00115, partly present)]
1) L-Aspartate => Iminoaspartate. L-Aspartate + NAD+ <=> Iminoaspartate + NADH + H+ (R07410, EC 1.4.1.21). Catalysed by aspartate dehydrogenase: nadX (F1737_11025). Alternatively: L-Aspartate + NADP+ <=> Iminoaspartate + NADPH + H+ (R07407, EC 1.4.1.21). Catalysed by aspartate dehydrogenase: nadX.
2) Iminoaspartate => Quinolinate. Quinolinate + 2 H2O + Orthophosphate <=> Iminoaspartate + Glycerone phosphate (R04292, EC 2.5.1.72). Catalysed by quinolinate synthase: nadA (F1737_11020).
3) Quinolinate => Nicotinate D-ribonucleotide. Nicotinate D-ribonucleotide + Diphosphate + CO2 <=> Quinolinate + 5-Phospho-alpha-D-ribose 1-diphosphate (R03348, EC 2.4.2.19). Catalysed by nicotinate-nucleotide pyrophosphorylase (carboxylating): F1737_11015.
4) Nicotinate D-ribonucleotide => Deamino-NAD+. Reaction R03005.
5) Deamino-NAD+ => NAD+. ATP + Deamino-NAD+ + Ammonia <=> AMP + Diphosphate + NAD+ (R00189, EC 6.3.1.5). Catalysed by NAD+ synthase: F1737_00440.

[Cobalamin biosynthesis, cobyrinate a,c-diamide => cobalamin (module M00122, partly present)]
1) Cob(II)yrinate a,c diamide => Adenosyl cobyrinate a,c diamide. 2 ATP + 2 Cob(II)yrinate a,c diamide + [Reduced NADPH---hemoprotein reductase] <=> 2 Triphosphate + 2 Adenosyl cobyrinate a,c diamide + [Oxidized NADPH---hemoprotein reductase] (R12184, EC 2.5.1.17). Catalysed by cob(I)alamin adenosyltransferase: cobO (F1737_01700).
2) Adenosyl cobyrinate a,c diamide => Adenosyl cobyrinate hexaamide. Adenosyl cobyrinate a,c diamide + 4 L-Glutamine + 4 ATP + 4 H2O <=> Adenosyl cobyrinate hexaamide + 4 L-Glutamate + 4 Orthophosphate + 4 ADP (R05225, EC 6.3.5.10). Catalysed by adenosylcobyric acid synthase: F1737_03275.
3) Adenosyl cobyrinate hexaamide => Adenosyl cobinamide. ATP + Adenosyl cobyrinate hexaamide + (R)-1-Aminopropan-2-ol <=> ADP + Orthophosphate + Adenosyl cobinamide (R07302, EC 6.3.1.10). Catalysed by adenosylcobinamide-phosphate synthase: cobD (F1737_11055).
4) Adenosyl cobinamide => Adenosyl cobinamide phosphate. Reaction R05221 or R06558.
* Alternative to steps 3-4: Adenosyl cobyrinate hexaamide => Adenosyl cobinamide phosphate. Adenosyl cobyrinate hexaamide + D-1-Aminopropan-2-ol O-phosphate + ATP <=> Adenosyl cobinamide phosphate + ADP + Orthophosphate (R06529, EC 6.3.1.10). Catalysed by adenosylcobinamide-phosphate synthase: cobD.
5) Adenosyl cobinamide phosphate => Adenosine-GDP-cobinamide. Reaction R05222.
6) New starting compound: Dimethylbenzimidazole => N1-(5-Phospho-alpha-D-ribosyl)-5,6-dimethylbenzimidazole. Reaction R04148.
7) N1-(5-Phospho-alpha-D-ribosyl)-5,6-dimethylbenzimidazole => alpha-Ribazole. Reaction R04594.
8) Adenosine-GDP-cobinamide + alpha-Ribazole => Cobamide coenzyme. Cobamide coenzyme + GMP <=> Adenosine-GDP-cobinamide + alpha-Ribazole (R05223, EC 2.7.8.26). Catalysed by adenosylcobinamide-GDP ribazoletransferase: cobS (F1737_07625).

[Riboflavin biosynthesis, fungi, GTP => riboflavin/FMN/FAD (module M00911, partly present)]
1) GTP => 2,5-Diamino-6-(5-phospho-D-ribosylamino)pyrimidin-4(3H)-one. Reaction R00425.
2) 2,5-Diamino-6-(5-phospho-D-ribosylamino)pyrimidin-4(3H)-one => 2,5-Diamino-6-(5-phospho-D-ribitylamino)pyrimidin-4(3H)-one. 2,5-Diamino-6-(5-phospho-D-ribosylamino)pyrimidin-4(3H)-one + NADH + H+ <=> 2,5-Diamino-6-(5-phospho-D-ribitylamino)pyrimidin-4(3H)-one + NAD+ (R09375, EC 1.1.1.302). Catalysed by 2,5-diamino-6-(ribosylamino)-4(3H)-pyrimidinone 5'-phosphate reductase: F1737_03710, F1737_07155, F1737_09385. Alternatively: 2,5-Diamino-6-(5-phospho-D-ribosylamino)pyrimidin-4(3H)-one + NADPH + H+ <=> 2,5-Diamino-6-(5-phospho-D-ribitylamino)pyrimidin-4(3H)-one + NADP+ (R09376, EC 1.1.1.302). Catalysed by 2,5-diamino-6-(ribosylamino)-4(3H)-pyrimidinone 5'-phosphate reductase: F1737_03710, F1737_07155, F1737_09385.
3) 2,5-Diamino-6-(5-phospho-D-ribitylamino)pyrimidin-4(3H)-one => 5-Amino-6-(5'-phospho-D-ribitylamino)uracil. Reaction R09377.
4) 5-Amino-6-(5'-phospho-D-ribitylamino)uracil => 5-Amino-6-(1-D-ribitylamino)uracil. Reaction R07280.
5) New starting compound: D-Ribulose 5-phosphate => L-3,4-Dihydroxybutan-2-one 4-phosphate. D-Ribulose 5-phosphate <=> L-3,4-Dihydroxybutan-2-one 4-phosphate + Formate (R07281, EC 4.1.99.12). Catalysed by 3,4-dihydroxy 2-butanone 4-phosphate synthase: ribB (F1737_08425).
6) 5-Amino-6-(1-D-ribitylamino)uracil + L-3,4-Dihydroxybutan-2-one 4-phosphate => 6,7-Dimethyl-8-(D-ribityl)lumazine. 5-Amino-6-(1-D-ribitylamino)uracil + L-3,4-Dihydroxybutan-2-one 4-phosphate <=> 6,7-Dimethyl-8-(D-ribityl)lumazine + 2 H2O + Orthophosphate (R04457, EC 2.5.1.78). Catalysed by 6,7-dimethyl-8-ribityllumazine synthase: F1737_09480.
7) 6,7-Dimethyl-8-(D-ribityl)lumazine => Riboflavin. 2 6,7-Dimethyl-8-(D-ribityl)lumazine <=> Riboflavin + 5-Amino-6-(1-D-ribitylamino)uracil (R00066, EC 2.5.1.9). Catalysed by riboflavin synthase: F1737_09475.
8) Riboflavin => FMN. Reaction R00549.
9) FMN => FAD. Reaction R00161.

[Methanofuran biosynthesis (module M00935, partly present)]
1) D-Glyceraldehyde 3-phosphate => (5-Formylfuran-3-yl)methyl phosphate. (5-Formylfuran-3-yl)methyl phosphate + Orthophosphate + 2 H2O <=> 2 D-Glyceraldehyde 3-phosphate (R10935, EC 4.2.3.153). Catalysed by (5-formylfuran-3-yl)methyl phosphate synthase: F1737_01330.
2) (5-Formylfuran-3-yl)methyl phosphate => [5-(Aminomethyl)furan-3-yl]methyl phosphate. Reaction R11038.
3) [5-(Aminomethyl)furan-3-yl]methyl phosphate => [5-(Aminomethyl)furan-3-yl]methyl diphosphate. [5-(Aminomethyl)furan-3-yl]methyl phosphate + ATP <=> [5-(Aminomethyl)furan-3-yl]methyl diphosphate + ADP (R11039, EC 2.7.4.31). Catalysed by 5-(aminomethyl)-3-furanmethanol phosphate kinase: F1737_10205.
4) New starting compound: L-Tyrosine => Tyramine. L-Tyrosine <=> Tyramine + CO2 (R00736, EC 4.1.1.25). Catalysed by tyrosine decarboxylase / aspartate 1-decarboxylase: mfnA (F1737_09315).
5) Tyramine => gamma-Glutamyltyramine. ATP + Tyramine + L-Glutamate <=> ADP + Orthophosphate + gamma-Glutamyltyramine (R10902, EC 6.3.4.24). Catalysed by tyramine---L-glutamate ligase: F1737_05575.
6) [5-(Aminomethyl)furan-3-yl]methyl diphosphate + gamma-Glutamyltyramine => (4-{4-[2-(gamma-L-Glutamylamino)ethyl]phenoxymethyl}furan-2-yl)methanamine. [5-(Aminomethyl)furan-3-yl]methyl diphosphate + gamma-Glutamyltyramine <=> (4-{4-[2-(gamma-L-Glutamylamino)ethyl]phenoxymethyl}furan-2-yl)methanamine + Diphosphate (R11040, EC 2.5.1.131). Catalysed by (4-(4-[2-(gamma-L-glutamylamino)ethyl]phenoxymethyl)furan-2-yl)methanamine synthase: F1737_05570.

[Coenzyme F430 biosynthesis, sirohydrochlorin => coenzyme F430 (module M00836, partly present)]
1) Sirohydrochlorin => Nickel-sirohydrochlorin. Sirohydrochlorin + Nickel(2+) <=> Nickel-sirohydrochlorin + 2 H+ (R11626, EC 4.99.1.11). Catalysed by sirohydrochlorin cobalto/nickelchelatase: cfbA.
2) Nickel-sirohydrochlorin => Nickel-sirohydrochlorin a,c-diamide. Nickel-sirohydrochlorin + 2 ATP + 2 L-Glutamine + 2 H2O <=> Nickel-sirohydrochlorin a,c-diamide + 2 ADP + 2 L-Glutamate + 2 Orthophosphate (R11627, EC 6.3.5.12). Catalysed by Ni-sirohydrochlorin a,c-diamide synthase: cfbB (F1737_06045).
3) Nickel-sirohydrochlorin a,c-diamide => 15,17(3)-Seco-F430-17(3)-acid. ATP + Nickel-sirohydrochlorin a,c-diamide + 3 Reduced acceptor + H2O <=> ADP + Orthophosphate + 15,17(3)-Seco-F430-17(3)-acid + 3 Acceptor (R11628, EC 6.3.3.7). Catalysed by Ni-sirohydrochlorin a,c-diamide reductive cyclase subunit CfbD: F1737_06050.
4) 15,17(3)-Seco-F430-17(3)-acid => Coenzyme F430. 15,17(3)-Seco-F430-17(3)-acid + ATP <=> Coenzyme F430 + ADP + Orthophosphate (R11629, EC 6.4.1.9). Catalysed by coenzyme F430 synthetase: cfbE (F1737_06055).

[C1-unit interconversion, prokaryotes (module M00140, partly present)]
1) Tetrahydrofolate => 5,10-Methylenetetrahydrofolate. 5,10-Methylenetetrahydrofolate + Glycine + H2O <=> Tetrahydrofolate + L-Serine (R00945, EC 2.1.2.1). Catalysed by glycine hydroxymethyltransferase: F1737_07455.
2) 5,10-Methylenetetrahydrofolate <=> 5,10-Methenyltetrahydrofolate. 5,10-Methylenetetrahydrofolate + NADP+ <=> 5,10-Methenyltetrahydrofolate + NADPH (R01220, EC 1.5.1.5). Catalysed by methylenetetrahydrofolate dehydrogenase (NADP+) / methenyltetrahydrofolate cyclohydrolase: folD (F1737_07460).
3) 5,10-Methenyltetrahydrofolate <=> 10-Formyltetrahydrofolate. 5,10-Methenyltetrahydrofolate + H2O <=> 10-Formyltetrahydrofolate + H+ (R01655, EC 3.5.4.9). Catalysed by methylenetetrahydrofolate dehydrogenase (NADP+) / methenyltetrahydrofolate cyclohydrolase: folD.
4) 10-Formyltetrahydrofolate => Tetrahydrofolate. Reaction R00943.

[Further reactions]
* Adenylyl-[sulfur-carrier protein] => Thiocarboxy-[sulfur-carrier protein]. [Enzyme]-S-sulfanylcysteine + Adenylyl-[sulfur-carrier protein] + Reduced acceptor <=> AMP + Thiocarboxy-[sulfur-carrier protein] + [Enzyme]-cysteine + Acceptor (R07461, EC 2.8.1.4). Catalysed by tRNA uracil 4-sulfurtransferase: thiI (F1737_06590).
* 4-Hydroxy-3-polyprenylbenzoate => 2-Polyprenylphenol. 2-Polyprenylphenol + CO2 <=> 4-Hydroxy-3-polyprenylbenzoate (R04985, EC 4.1.1.98). Catalysed by flavin prenyltransferase: F1737_03000.
* L-Formylkynurenine => L-Kynurenine. L-Formylkynurenine + H2O <=> Formate + L-Kynurenine (R01959, EC 3.5.1.9). Catalysed by arylformamidase: F1737_07790.
* D-Mannose 1-phosphate => GDP-mannose. GTP + D-Mannose 1-phosphate <=> Diphosphate + GDP-mannose (R00885, EC 2.7.7.13). Catalysed by mannose-1-phosphate guanylyltransferase: F1737_03260.
* 6-(Hydroxymethyl)-7,8-dihydropterin => Dihydropteroate. 6-(Hydroxymethyl)-7,8-dihydropterin + 4-Aminobenzoate <=> Dihydropteroate + H2O (R03066, EC 2.5.1.15). Catalysed by dihydropteroate synthase: folP (F1737_07465).
* 6-Hydroxymethyl-7,8-dihydropterin diphosphate => Dihydropteroate. 6-Hydroxymethyl-7,8-dihydropterin diphosphate + 4-Aminobenzoate <=> Diphosphate + Dihydropteroate (R03067, EC 2.5.1.15). Catalysed by dihydropteroate synthase: folP.
* D-Glucose 1-phosphate => UDP-glucose. UTP + D-Glucose 1-phosphate <=> Diphosphate + UDP-glucose (R00289, EC 2.7.7.9). Catalysed by UTP--glucose-1-phosphate uridylyltransferase: galU (F1737_01005).
* UDP-glucose => UDP-glucuronate. UDP-glucose + H2O + 2 NAD+ <=> UDP-glucuronate + 2 NADH + 2 H+ (R00286, EC 1.1.1.22). Catalysed by UDPglucose 6-dehydrogenase: F1737_06470.
* L-Valine <=> 3-Methyl-2-oxobutanoic acid. L-Valine + 2-Oxoglutarate <=> 3-Methyl-2-oxobutanoic acid + L-Glutamate (R01214, EC 2.6.1.42). Catalysed by branched-chain amino acid aminotransferase: ilvE (F1737_06040).
* L-Aspartate => beta-Alanine. L-Aspartate <=> beta-Alanine + CO2 (R00489, EC 4.1.1.11). Catalysed by tyrosine decarboxylase / aspartate 1-decarboxylase: mfnA.
* D-Ribose 5-phosphate + D-Glyceraldehyde 3-phosphate + L-Glutamine => Pyridoxal phosphate. D-Ribose 5-phosphate + D-Glyceraldehyde 3-phosphate + L-Glutamine <=> Pyridoxal phosphate + L-Glutamate + 3 H2O + Orthophosphate (R10089, EC 4.3.3.6). Catalysed by pyridoxal 5'-phosphate synthase pdxS subunit: pdxS (F1737_08190); pyridoxal 5'-phosphate synthase pdxT subunit: pdxT (F1737_08185).
* Phylloquinone => Phylloquinol. Phylloquinone + NADH + H+ <=> Phylloquinol + NAD+ (R03816, EC 1.6.5.2). Catalysed by NAD(P)H dehydrogenase (quinone): F1737_08570; NAD(P)H dehydrogenase (quinone): wrbA (F1737_09355).
* 7,8-Dihydroneopterin 3'-triphosphate => 6-Pyruvoyltetrahydropterin. 7,8-Dihydroneopterin 3'-triphosphate <=> 6-Pyruvoyltetrahydropterin + Triphosphate (R04286, EC 4.2.3.12). Catalysed by 6-pyruvoyltetrahydropterin/6-carboxytetrahydropterin synthase: F1737_08095.
* 4-Methyl-5-(2-phosphooxyethyl)thiazole + 4-Amino-5-hydroxymethyl-2-methylpyrimidine diphosphate => Thiamin monophosphate. 4-Amino-5-hydroxymethyl-2-methylpyrimidine diphosphate + 4-Methyl-5-(2-phosphooxyethyl)thiazole <=> Diphosphate + Thiamin monophosphate (R03223, EC 2.5.1.3). Catalysed by thiamine-phosphate pyrophosphorylase: thiE.
* Menaquinone => Menaquinol. Menaquinone + H+ + NADH <=> Menaquinol + NAD+ (R02964, EC 1.6.5.2). Catalysed by NAD(P)H dehydrogenase (quinone): F1737_08570; NAD(P)H dehydrogenase (quinone): wrbA.
* NAD+ => NADP+. ATP + NAD+ <=> ADP + NADP+ (R00104, EC 2.7.1.23). Catalysed by NAD+ kinase: F1737_05475.
* 6-Hydroxymethyl-7,8-dihydropterin diphosphate => N-[(7,8-Dihydropterin-6-yl)methyl]-4-(beta-D-ribofuranosyl)aniline 5'-phosphate. 6-Hydroxymethyl-7,8-dihydropterin diphosphate + 4-(beta-D-Ribofuranosyl)aniline 5'-phosphate <=> N-[(7,8-Dihydropterin-6-yl)methyl]-4-(beta-D-ribofuranosyl)aniline 5'-phosphate + Diphosphate (R10339, EC 2.5.1.105). Catalysed by 7,8-dihydropterin-6-yl-methyl-4-(beta-D-ribofuranosyl)aminobenzene 5'-phosphate synthase: F1737_00230, F1737_01350.
* 4-Amino-5-hydroxymethyl-2-methylpyrimidine => 4-Amino-2-methyl-5-(phosphooxymethyl)pyrimidine. ATP + 4-Amino-5-hydroxymethyl-2-methylpyrimidine <=> ADP + 4-Amino-2-methyl-5-(phosphooxymethyl)pyrimidine (R03471, EC 2.7.1.49). Catalysed by hydroxymethylpyrimidine/phosphomethylpyrimidine kinase: thiD.
* 5-(2-Hydroxyethyl)-4-methylthiazole => 4-Methyl-5-(2-phosphooxyethyl)thiazole. ATP + 5-(2-Hydroxyethyl)-4-methylthiazole <=> ADP + 4-Methyl-5-(2-phosphooxyethyl)thiazole (R04448, EC 2.7.1.50). Catalysed by hydroxyethylthiazole kinase: thiM (F1737_10650).
* Enzyme N6-(dihydrolipoyl)lysine <=> Enzyme N6-(lipoyl)lysine. Enzyme N6-(dihydrolipoyl)lysine + NAD+ <=> Enzyme N6-(lipoyl)lysine + NADH + H+ (R07618, EC 1.8.1.4). Catalysed by dihydrolipoyl dehydrogenase: F1737_00415.
* Pyridoxal <=> Pyridoxal phosphate. ATP + Pyridoxal <=> ADP + Pyridoxal phosphate (R00174, EC 2.7.1.35). Catalysed by pyridoxine kinase: F1737_07745.
* L-Methionine => S-Adenosyl-L-methionine. Orthophosphate + Diphosphate + S-Adenosyl-L-methionine <=> ATP + L-Methionine + H2O (R00177, EC 2.5.1.6). Catalysed by S-adenosylmethionine synthetase: F1737_01610.
* Nicotinate => Nicotinate D-ribonucleotide. Nicotinate D-ribonucleotide + Diphosphate + ADP + Orthophosphate <=> Nicotinate + 5-Phospho-alpha-D-ribose 1-diphosphate + ATP + H2O + H+ (R01724, EC 6.3.4.21). Catalysed by nicotinate phosphoribosyltransferase: F1737_06980.
* Cob(I)alamin => Cobamide coenzyme. ATP + Cob(I)alamin <=> Triphosphate + Cobamide coenzyme (R01492, EC 2.5.1.17). Catalysed by cob(I)alamin adenosyltransferase: cobO.
* Pyridoxine <=> Pyridoxine phosphate. ATP + Pyridoxine <=> ADP + Pyridoxine phosphate (R01909, EC 2.7.1.35). Catalysed by pyridoxine kinase: F1737_07745.
* L-Cysteine => [Enzyme]-S-sulfanylcysteine. [Enzyme]-cysteine + L-Cysteine <=> [Enzyme]-S-sulfanylcysteine + L-Alanine (R07460, EC 2.8.1.7). Catalysed by cysteine desulfurase: F1737_02520, nifS (F1737_11520).

[Modules complete in this genome]
* Adenine ribonucleotide biosynthesis, IMP => ADP,ATP (M00049)
* Pyrimidine ribonucleotide biosynthesis, UMP => UDP/UTP,CDP/CTP (M00052)
* F420 biosynthesis, archaea (M00378)
* 2-Oxocarboxylic acid chain extension, 2-oxoglutarate => 2-oxoadipate => 2-oxopimelate => 2-oxosuberate (M00608)
* Molybdenum cofactor biosynthesis, GTP => molybdenum cofactor (M00880)
* Pyridoxal phosphate biosynthesis, R5P + glyceraldehyde-3P + glutamine => pyridoxal-P (M00916)
* Thiamine biosynthesis, archaea, AIR (+ NAD+) => TMP/TPP (M00896)
